Biosynthesis of unsaturated fatty acids in Firmicutes bacterium CAG:194 (metagenomic species pangenome msp_0168)
Subsystem of Gut microbiome atlas model msp_0168, a genome-scale metabolic model of Firmicutes bacterium CAG:194 (metagenomic species pangenome msp_0168). It holds 11 reactions.
The model file names no subsystems; reactions are grouped by the subsystem or pathway that their identifiers have in BiGG, VMH, KEGG or MetaCyc, so a group may be only a fragment of its pathway.

- NADPH + H+ + 3-Oxostearoyl-CoA -> NADP + 3-Hydroxystearoyl-CoA in the cytosol. rxn07573 (EC 1.1.1.-), no gene assigned.
- H2O + strcoa -> CoA + H+ + ocdca in the cytosol. fatty-acid-CoA thioesterase (octadecanoate) (EC 3.1.2.2), no gene assigned.
- H2O + Icosanoyl-CoA -> CoA + H+ + Arachidic acid in the cytosol. Icosanoyl-CoA hydrolase (EC 3.1.2.2), no gene assigned.
- H2O + Oleoyl-CoA -> CoA + H+ + Oleate in the cytosol. Oleoyl-CoA hydrolase (EC 3.1.2.2), no gene assigned.
- H2O + Linoleoyl-CoA -> CoA + H+ + Linoleate in the cytosol. Linoleoyl-CoA hydrolase (EC 3.1.2.2), no gene assigned.
- H2O + alpha-Linolenoyl-CoA -> CoA + H+ + Linolenate in the cytosol. rxn11713 (EC 3.1.2.2), no gene assigned.
- H2O + (5Z,8Z,11Z,14Z,17Z)-Icosapentaenoyl-CoA -> CoA + H+ + Eicosapentaenoic acid in the cytosol. rxn11714 (EC 3.1.2.2), no gene assigned.
- H2O + (4Z,7Z,10Z,13Z,16Z,19Z)-Docosahexaenoyl-CoA -> CoA + H+ + Docosahexaenoic acid in the cytosol. rxn11715 (EC 3.1.2.2), no gene assigned.
- H2O + gamma-Linolenoyl-CoA -> CoA + H+ + Gamolenic acid in the cytosol. rxn11716 (EC 3.1.2.2), no gene assigned.
- H2O + 8,11,14-Icosatrienoyl-CoA -> CoA + H+ + 8,11,14-Icosatrienoate in the cytosol. rxn11717 (EC 3.1.2.2), no gene assigned.
- H2O + Arachidonyl-CoA -> CoA + H+ + Arachidonate in the cytosol. rxn11718 (EC 3.1.2.2), no gene assigned.